Butirosin and neomycin biosynthesis in Allochromatium vinosum (strain ATCC 17899 / DSM 180 / NBRC 103801 / D)
Subsystem of Path2Models BMID000000140973, a genome-scale metabolic model of Allochromatium vinosum (strain ATCC 17899 / DSM 180 / NBRC 103801 / D). It holds 2 reactions and 3 genes.
The model assigns no subsystems; reactions are grouped by the KEGG pathway of their KEGG reaction, so a group may be only a fragment of its pathway. Arrows are two-way because the pipeline did not curate directions.

- H(+) + beta-D-glucose 6-phosphate(2-) + ADP <=> ATP + D-glucopyranose in the intracellular. ATP:D-glucose 6-phosphotransferase (EC 2.7.1.1, 2.7.1.2), encoded by Alvin_1326. KEGG R00299.
- 2 H(+) + NADH(2-) + flavin mononucleotide <=> FMNH2 + NAD(+) in the intracellular. FMNH2:NAD+ oxidoreductase (EC 1.5.1.-, 1.5.1.29, 1.5.1.39, 1.5.1.41, 1.5.1.42), encoded by MetaCyc_GCJK_871_MONOMER or MetaCyc_GCJK_1329_MONOMER. KEGG R05705.

Genes: Alvin_1326, MetaCyc_GCJK_871_MONOMER, MetaCyc_GCJK_1329_MONOMER